Reactions with no subsystem in an organism or community that the file does not name (part 2 of 4)
Subsystem of allOutput (diCenzo-GC/Rhizobium_review_article), a genome-scale metabolic model of an organism or community that the file does not name. It holds 245 reactions and 227 genes.

63. MMPE(C34:2) cyclopropanation (rxnMMPE3)
   S-Adenosyl-L-methionine + Monomethyl-phosphatidylethanolamine-1-cis-vaccenoyl-2-palmitoleoyl → S-Adenosyl-homocysteine + H+ + Monomethyl-phosphatidylethanolamine-1-cis-vaccenoyl-2-palmitoleoyl(cyclopropanated)  (cytosol)
   Genes: smc02654
   Note: PROTEIN_ASSOCIATION:Cfa2;KEGG_RID:R03411;PROTEIN_CLASS:2.1.1.79;SUPPORT_LEVEL:Experimental;REFERENCES:Basconcillo et al 2009a

64. MMPE(C34:2 2) cyclopropanation (rxnMMPE4)
   S-Adenosyl-L-methionine + Monomethyl-phosphatidylethanolamine-1-cis-vaccenoyl-2-palmitoleoyl → S-Adenosyl-homocysteine + H+ + Monomethyl-phosphatidylethanolamine-1-cis-vaccenoyl(cyclopropanated)-2-palmitoleoyl  (cytosol)
   Genes: smc02654
   Note: PROTEIN_ASSOCIATION:Cfa2;KEGG_RID:R03411;PROTEIN_CLASS:2.1.1.79;SUPPORT_LEVEL:Experimental;REFERENCES:Basconcillo et al 2009a

65. Overall OL reaction (rxnOL)
   5.3 Ornithine-1-cis-vaccenoyl-2-cis-vaccenoyl(cyclopropanated) + 49.8 Ornithine-1-steric-2-cis-vaccenoyl(cyclopropanated) + 0.6 Ornithine-1-cis-vaccenoyl(cyclopropanated)-2-cis-vaccenoyl(cyclopropanated) + 0.5 Ornithine-1-palmitic-2-cis-vaccenoyl + 0.7 Ornithine-1-steric-2-palmitoleoyl + Ornithine-1-palmitic-2-cis-vaccenoyl(cyclopropanated) + 2.1 Ornithine-1-steric-2-palmitoleoyl(cyclopropanated) + 3 Ornithine-1-cis-vaccenoyl-2-cis-vaccenoyl + 37.1 Ornithine-1-steric-2-cis-vaccenoyl → Total OL lipids  (cytosol)
   Note: PROTEIN_ASSOCIATION:;KEGG_RID:;PROTEIN_CLASS:;SUPPORT_LEVEL:Experimental;REFERENCES:;A reaction to combine the different OLs in the correct ratio (Basconcillo et al 2009b).

66. OL(C18:1/C18:1) cyclopropanation (rxnOL10)
   S-Adenosyl-L-methionine + Ornithine-1-cis-vaccenoyl-2-cis-vaccenoyl → S-Adenosyl-homocysteine + H+ + Ornithine-1-cis-vaccenoyl-2-cis-vaccenoyl(cyclopropanated)  (cytosol)
   Genes: smc02654
   Note: PROTEIN_ASSOCIATION:Cfa2;KEGG_RID:R03411;PROTEIN_CLASS:2.1.1.79;SUPPORT_LEVEL:Experimental;REFERENCES:Basconcillo et al 2009a

67. OL(C18:1/C19:1) cyclopropanation (rxnOL12)
   S-Adenosyl-L-methionine + Ornithine-1-cis-vaccenoyl-2-cis-vaccenoyl(cyclopropanated) → S-Adenosyl-homocysteine + H+ + Ornithine-1-cis-vaccenoyl(cyclopropanated)-2-cis-vaccenoyl(cyclopropanated)  (cytosol)
   Genes: smc02654
   Note: PROTEIN_ASSOCIATION:Cfa2;KEGG_RID:R03411;PROTEIN_CLASS:2.1.1.79;SUPPORT_LEVEL:Experimental;REFERENCES:Basconcillo et al 2009a

68. OL(C18:0/C16:1) cyclopropanation (rxnOL6)
   S-Adenosyl-L-methionine + Ornithine-1-steric-2-palmitoleoyl → S-Adenosyl-homocysteine + H+ + Ornithine-1-steric-2-palmitoleoyl(cyclopropanated)  (cytosol)
   Genes: smc02654
   Note: PROTEIN_ASSOCIATION:Cfa2;KEGG_RID:R03411;PROTEIN_CLASS:2.1.1.79;SUPPORT_LEVEL:Experimental;REFERENCES:Basconcillo et al 2009a

69. OL(C16:0/C18:1) cyclopropanation (rxnOL5)
   S-Adenosyl-L-methionine + Ornithine-1-palmitic-2-cis-vaccenoyl → S-Adenosyl-homocysteine + H+ + Ornithine-1-palmitic-2-cis-vaccenoyl(cyclopropanated)  (cytosol)
   Genes: smc02654
   Note: PROTEIN_ASSOCIATION:Cfa2;KEGG_RID:R03411;PROTEIN_CLASS:2.1.1.79;SUPPORT_LEVEL:Experimental;REFERENCES:Basconcillo et al 2009a

70. C18:1-SN-glycerol-3-phosphate acetyltransferase reaction 2 (rxnPG14)
   Glycerol-3-phosphate + cis-vaccenoyl-phosphate → Phosphate + 1-cis-vaccenoyl-sn-glycerol-3-phosphate  (cytosol)
   Genes: smc01362
   Note: PROTEIN_ASSOCIATION:PlsY;KEGG_RID:R00851;PROTEIN_CLASS:2.3.1.15;SUPPORT_LEVEL:Experimental;REFERENCES:This study;The smc01362 gene is annotated as encoding a hypothetical transmembrane protein.  However, its product shows similarity to PlsY proteins and it appeared essential in this TnSeq data.  Therefore, we have annotated this gene as plsY.

71. C16:1-SN-glycerol-3-phosphate acetyltransferase (C18:1) (rxnPG15)
   1-cis-vaccenoyl-sn-glycerol-3-phosphate + palmitoleoyl-ACP → ACP + 1-cis-vaccenoyl-2-palmitoleoyl-sn-glycerol-3-phosphate  (cytosol)
   Genes: smc02096
   Note: PROTEIN_ASSOCIATION:PlsC;KEGG_RID:R02241;PROTEIN_CLASS:2.3.1.51;SUPPORT_LEVEL:Experimental;REFERENCES:Basconcillo et al 2009b; This study;Mutations of plsC result in a slow growth phenotype with some cell lysis in liquid cultures (Basconcillo et al 2009).  However, in this TnSeq data, mutations of plsC appeared less severe in the strain lacking pSymA and pSymB, likely because these strains already show a slow growth phenotype.

72. Phosphatidate cytidylyltransferase (C34:2) (rxnPG16)
   CTP + 1-cis-vaccenoyl-2-palmitoleoyl-sn-glycerol-3-phosphate ⇌ PPi + CDP-1-cis-vaccenoyl-2-palmitoleoyl-sn-glycerol-3-phosphate  (cytosol)
   Genes: smc02096
   Note: PROTEIN_ASSOCIATION:CdsA;KEGG_RID:R01799;PROTEIN_CLASS:2.7.7.41;SUPPORT_LEVEL:Experimental;REFERENCES:This study

73. Phosphatidylglycerol synthase (C34:2) (rxnPG17)
   Glycerol-3-phosphate + CDP-1-cis-vaccenoyl-2-palmitoleoyl-sn-glycerol-3-phosphate ⇌ CMP + Phosphatidylglycerophosphate-1-cis-vaccenoyl-2-palmitoleoyl  (cytosol)
   Genes: smc00601
   Note: PROTEIN_ASSOCIATION:PgsA;KEGG_RID:R01801;PROTEIN_CLASS:2.7.8.5;SUPPORT_LEVEL:Experimental;REFERENCES:This study

74. Phosphatidylglycerol phosphatase (C34:2) (rxnPG18)
   H2O + Phosphatidylglycerophosphate-1-cis-vaccenoyl-2-palmitoleoyl → Phosphate + H+ + Phosphatidylglycerol-1-cis-vaccenoyl-2-palmitoleoyl  (cytosol)
   Genes: smc04406 or UnknownC
   Note: PROTEIN_ASSOCIATION:(Smc04406 or UnknownC);KEGG_RID:R02029;PROTEIN_CLASS:3.1.3.27;SUPPORT_LEVEL:Predicted;REFERENCES:;The enzyme catalyzing this reaction has not been identified in S. meliloti.  Smc04406 shows some similarity to these enzymes and is therefore a candidate, but this has not been tested.  Additionally, its deletion does not appear lethal (TnSeq), suggesting another enzyme has this activity as well (or in place of).

75. PG(C34:2) cyclopropanation (rxnPG27)
   S-Adenosyl-L-methionine + Phosphatidylglycerol-1-cis-vaccenoyl-2-palmitoleoyl → S-Adenosyl-homocysteine + H+ + Phosphatidylglycerol-1-cis-vaccenoyl-2-palmitoleoyl(cyclopropanated)  (cytosol)
   Genes: smc02654
   Note: PROTEIN_ASSOCIATION:Cfa2;KEGG_RID:R03411;PROTEIN_CLASS:2.1.1.79;SUPPORT_LEVEL:Experimental;REFERENCES:Basconcillo et al 2009a

76. Overall PG reaction (rxnPG)
   1.4 Phosphatidylglycerol-1 2-palmitic-2-palmitic + 1.8 Phosphatidylglycerol-1-cis-vaccenoyl-2-palmitoleoyl + 24.9 Phosphatidylglycerol-1-cis-vaccenoyl-2-palmitic + 1.7 Phosphatidylglycerol-1-palmitic-2-cis-vaccenoyl + 1.1 Phosphatidylglycerol-1-cis-vaccenoyl-2-palmitoleoyl(cyclopropanated) + 1.1 Phosphatidylglycerol-1-cis-vaccenoyl(cyclopropanated)-2-palmitoleoyl + 2.6 Phosphatidylglycerol-1-cis-vaccenoyl(cyclopropanated)-2-palmitic + 57.3 Phosphatidylglycerol-1-cis-vaccenoyl-2-cis-vaccenoyl + 7.3 Phosphatidylglycerol-1-cis-vaccenoyl(cyclopropanated)-2-cis-vaccenoyl + 0.3 Phosphatidylglycerol-1-cis-vaccenoyl(cyclopropanated)-2-cis-vaccenoyl(cyclopropanated) + 0.4 Phosphatidylglycerol-1-palmitoleoyl-2-palmitic → Total PG lipids  (cytosol)
   Note: PROTEIN_ASSOCIATION:;KEGG_RID:;PROTEIN_CLASS:;SUPPORT_LEVEL:Experimental;REFERENCES:;A reaction to combine the different PGs in the correct ratio (Basconcillo et al 2009b).

77. Cardiolipin synthase (C70:2) (rxnCL6)
   2 Phosphatidylglycerol-1-cis-vaccenoyl-2-palmitoleoyl(cyclopropanated) ⇌ Glycerol + Cardiolipin-1 2-(1-cis-vaccenoyl-2-palmitoleoyl(cyclopropanated))  (cytosol)
   Genes: smc02076 or NonEssential
   Note: PROTEIN_ASSOCIATION:(Cls or NonEssential);KEGG_RID:R02030;PROTEIN_CLASS:2.7.8.41;SUPPORT_LEVEL:Predicted;REFERENCES:;Cls appears to be the only cardiolipin synthase in the S. meliloti genome based on sequence similarity.  However, its activity in S. meliloti has not been confirmed, although the Cls in Rhizobium etli has been (Sandoval-Calderón et al 2009), and it has not been confirmed to be the only enzyme capable of performing this reaction (only Cls has this activity in R. etli).  smc02076 appeared non-essential based on this TnSeq data, but this is likely just becuase cardiolipin biosynthe

78. Cardiolipin synthase (C64:2) (rxnCL1)
   2 Phosphatidylglycerol-1-palmitoleoyl-2-palmitic ⇌ Glycerol + Cardiolipin-1 2-(1-palmitoleoyl-2-palmitic)  (cytosol)
   Genes: smc02076 or NonEssential
   Note: PROTEIN_ASSOCIATION:(Cls or NonEssential);KEGG_RID:R02030;PROTEIN_CLASS:2.7.8.41;SUPPORT_LEVEL:Predicted;REFERENCES:;Cls appears to be the only cardiolipin synthase in the S. meliloti genome based on sequence similarity.  However, its activity in S. meliloti has not been confirmed, although the Cls in Rhizobium etli has been (Sandoval-Calderón et al 2009), and it has not been confirmed to be the only enzyme capable of performing this reaction (only Cls has this activity in R. etli).  smc02076 appeared non-essential based on this TnSeq data, but this is likely just becuase cardiolipin biosynthe

79. Cardiolipin synthase (C64:0) (rxnCL2)
   2 Phosphatidylglycerol-1 2-palmitic-2-palmitic ⇌ Glycerol + Cardiolipin-1 2-(1 2-palmitic)  (cytosol)
   Genes: smc02076 or NonEssential
   Note: PROTEIN_ASSOCIATION:(Cls or NonEssential);KEGG_RID:R02030;PROTEIN_CLASS:2.7.8.41;SUPPORT_LEVEL:Predicted;REFERENCES:;Cls appears to be the only cardiolipin synthase in the S. meliloti genome based on sequence similarity.  However, its activity in S. meliloti has not been confirmed, although the Cls in Rhizobium etli has been (Sandoval-Calderón et al 2009), and it has not been confirmed to be the only enzyme capable of performing this reaction (only Cls has this activity in R. etli).  smc02076 appeared non-essential based on this TnSeq data, but this is likely just becuase cardiolipin biosynthe

80. Cardiolipin synthase (C68:4) (rxnCL3)
   2 Phosphatidylglycerol-1-cis-vaccenoyl-2-palmitoleoyl ⇌ Glycerol + Cardiolipin-1 2-(1-cis-vaccenoyl-2-palmitoleoyl)  (cytosol)
   Genes: smc02076 or NonEssential
   Note: PROTEIN_ASSOCIATION:(Cls or NonEssential);KEGG_RID:R02030;PROTEIN_CLASS:2.7.8.41;SUPPORT_LEVEL:Predicted;REFERENCES:;Cls appears to be the only cardiolipin synthase in the S. meliloti genome based on sequence similarity.  However, its activity in S. meliloti has not been confirmed, although the Cls in Rhizobium etli has been (Sandoval-Calderón et al 2009), and it has not been confirmed to be the only enzyme capable of performing this reaction (only Cls has this activity in R. etli).  smc02076 appeared non-essential based on this TnSeq data, but this is likely just becuase cardiolipin biosynthe

81. Cardiolipin synthase (C68:2) (rxnCL4)
   2 Phosphatidylglycerol-1-cis-vaccenoyl-2-palmitic ⇌ Glycerol + Cardiolipin-1 2-(1-cis-vaccenoyl-2-palmitic)  (cytosol)
   Genes: smc02076 or NonEssential
   Note: PROTEIN_ASSOCIATION:(Cls or NonEssential);KEGG_RID:R02030;PROTEIN_CLASS:2.7.8.41;SUPPORT_LEVEL:Predicted;REFERENCES:;Cls appears to be the only cardiolipin synthase in the S. meliloti genome based on sequence similarity.  However, its activity in S. meliloti has not been confirmed, although the Cls in Rhizobium etli has been (Sandoval-Calderón et al 2009), and it has not been confirmed to be the only enzyme capable of performing this reaction (only Cls has this activity in R. etli).  smc02076 appeared non-essential based on this TnSeq data, but this is likely just becuase cardiolipin biosynthe

82. Cardiolipin synthase (C68:2 2) (rxnCL5)
   2 Phosphatidylglycerol-1-palmitic-2-cis-vaccenoyl ⇌ Glycerol + Cardiolipin-1 2-(1-palmitoleoyl-2-palmitic)  (cytosol)
   Genes: smc02076 or NonEssential
   Note: PROTEIN_ASSOCIATION:(Cls or NonEssential);KEGG_RID:R02030;PROTEIN_CLASS:2.7.8.41;SUPPORT_LEVEL:Predicted;REFERENCES:;Cls appears to be the only cardiolipin synthase in the S. meliloti genome based on sequence similarity.  However, its activity in S. meliloti has not been confirmed, although the Cls in Rhizobium etli has been (Sandoval-Calderón et al 2009), and it has not been confirmed to be the only enzyme capable of performing this reaction (only Cls has this activity in R. etli).  smc02076 appeared non-essential based on this TnSeq data, but this is likely just becuase cardiolipin biosynthe

83. Cardiolipin synthase (C70:2 2) (rxnCL7)
   2 Phosphatidylglycerol-1-cis-vaccenoyl(cyclopropanated)-2-palmitoleoyl ⇌ Glycerol + Cardiolipin-1 2-(1-cis-vaccenoyl(cyclopropanated)-2-palmitoleoyl)  (cytosol)
   Genes: smc02076 or NonEssential
   Note: PROTEIN_ASSOCIATION:(Cls or NonEssential);KEGG_RID:R02030;PROTEIN_CLASS:2.7.8.41;SUPPORT_LEVEL:Predicted;REFERENCES:;Cls appears to be the only cardiolipin synthase in the S. meliloti genome based on sequence similarity.  However, its activity in S. meliloti has not been confirmed, although the Cls in Rhizobium etli has been (Sandoval-Calderón et al 2009), and it has not been confirmed to be the only enzyme capable of performing this reaction (only Cls has this activity in R. etli).  smc02076 appeared non-essential based on this TnSeq data, but this is likely just becuase cardiolipin biosynthe

84. Cardiolipin synthase (C70:2) (rxnCL8)
   2 Phosphatidylglycerol-1-cis-vaccenoyl(cyclopropanated)-2-palmitic ⇌ Glycerol + Cardiolipin-1 2-(1-cis-vaccenoyl(cyclopropanated)-2-palmitic)  (cytosol)
   Genes: smc02076 or NonEssential
   Note: PROTEIN_ASSOCIATION:(Cls or NonEssential);KEGG_RID:R02030;PROTEIN_CLASS:2.7.8.41;SUPPORT_LEVEL:Predicted;REFERENCES:;Cls appears to be the only cardiolipin synthase in the S. meliloti genome based on sequence similarity.  However, its activity in S. meliloti has not been confirmed, although the Cls in Rhizobium etli has been (Sandoval-Calderón et al 2009), and it has not been confirmed to be the only enzyme capable of performing this reaction (only Cls has this activity in R. etli).  smc02076 appeared non-essential based on this TnSeq data, but this is likely just becuase cardiolipin biosynthe

85. Cardiolipin synthase (C72:4) (rxnCL9)
   2 Phosphatidylglycerol-1-cis-vaccenoyl-2-cis-vaccenoyl ⇌ Glycerol + Cardiolipin-1 2-(1-cis-vaccenoyl-2-cis-vaccenoyl)  (cytosol)
   Genes: smc02076 or NonEssential
   Note: PROTEIN_ASSOCIATION:(Cls or NonEssential);KEGG_RID:R02030;PROTEIN_CLASS:2.7.8.41;SUPPORT_LEVEL:Predicted;REFERENCES:;Cls appears to be the only cardiolipin synthase in the S. meliloti genome based on sequence similarity.  However, its activity in S. meliloti has not been confirmed, although the Cls in Rhizobium etli has been (Sandoval-Calderón et al 2009), and it has not been confirmed to be the only enzyme capable of performing this reaction (only Cls has this activity in R. etli).  smc02076 appeared non-essential based on this TnSeq data, but this is likely just becuase cardiolipin biosynthe

86. Cardiolipin synthase (C74:4) (rxnCL10)
   2 Phosphatidylglycerol-1-cis-vaccenoyl(cyclopropanated)-2-cis-vaccenoyl ⇌ Glycerol + Cardiolipin-1 2-(1-cis-vaccenoyl(cyclopropanated)-2-cis-vaccenoyl)  (cytosol)
   Genes: smc02076 or NonEssential
   Note: PROTEIN_ASSOCIATION:(Cls or NonEssential);KEGG_RID:R02030;PROTEIN_CLASS:2.7.8.41;SUPPORT_LEVEL:Predicted;REFERENCES:;Cls appears to be the only cardiolipin synthase in the S. meliloti genome based on sequence similarity.  However, its activity in S. meliloti has not been confirmed, although the Cls in Rhizobium etli has been (Sandoval-Calderón et al 2009), and it has not been confirmed to be the only enzyme capable of performing this reaction (only Cls has this activity in R. etli).  smc02076 appeared non-essential based on this TnSeq data, but this is likely just becuase cardiolipin biosynthe

87. Cardiolipin synthase (C76:4) (rxnCL11)
   2 Phosphatidylglycerol-1-cis-vaccenoyl(cyclopropanated)-2-cis-vaccenoyl(cyclopropanated) ⇌ Glycerol + Cardiolipin-1 2-(1-cis-vaccenoyl(cyclopropanated)-2-cis-vaccenoyl(cyclopropanated))  (cytosol)
   Genes: smc02076 or NonEssential
   Note: PROTEIN_ASSOCIATION:(Cls or NonEssential);KEGG_RID:R02030;PROTEIN_CLASS:2.7.8.41;SUPPORT_LEVEL:Predicted;REFERENCES:;Cls appears to be the only cardiolipin synthase in the S. meliloti genome based on sequence similarity.  However, its activity in S. meliloti has not been confirmed, although the Cls in Rhizobium etli has been (Sandoval-Calderón et al 2009), and it has not been confirmed to be the only enzyme capable of performing this reaction (only Cls has this activity in R. etli).  smc02076 appeared non-essential based on this TnSeq data, but this is likely just becuase cardiolipin biosynthe

88. Overall CL reaction (rxnCL)
   0.4 Cardiolipin-1 2-(1-palmitoleoyl-2-palmitic) + 7.3 Cardiolipin-1 2-(1-cis-vaccenoyl(cyclopropanated)-2-cis-vaccenoyl) + 0.3 Cardiolipin-1 2-(1-cis-vaccenoyl(cyclopropanated)-2-cis-vaccenoyl(cyclopropanated)) + 1.4 Cardiolipin-1 2-(1 2-palmitic) + 1.8 Cardiolipin-1 2-(1-cis-vaccenoyl-2-palmitoleoyl) + 24.9 Cardiolipin-1 2-(1-cis-vaccenoyl-2-palmitic) + 1.7 Cardiolipin-1 2-(1-palmitoleoyl-2-palmitic) + 1.1 Cardiolipin-1 2-(1-cis-vaccenoyl-2-palmitoleoyl(cyclopropanated)) + 1.1 Cardiolipin-1 2-(1-cis-vaccenoyl(cyclopropanated)-2-palmitoleoyl) + 2.6 Cardiolipin-1 2-(1-cis-vaccenoyl(cyclopropanated)-2-palmitic) + 57.3 Cardiolipin-1 2-(1-cis-vaccenoyl-2-cis-vaccenoyl) → Total CL lipids  (cytosol)
   Note: PROTEIN_ASSOCIATION:;KEGG_RID:;PROTEIN_CLASS:;SUPPORT_LEVEL:Predicted;REFERENCES:;A reaction to combine the different CLs in the desired ratio.  The ratio of CLs in S. meliloti has not been reported.  But as CLs are formed by the condensation of two PG molecules, we used the same ratio as that reported for PGs as an approximation (Basconcillo et al 2009b).

89. PG(C34:2 2) cyclopropanation (rxnPG28)
   S-Adenosyl-L-methionine + Phosphatidylglycerol-1-cis-vaccenoyl-2-palmitoleoyl → S-Adenosyl-homocysteine + H+ + Phosphatidylglycerol-1-cis-vaccenoyl(cyclopropanated)-2-palmitoleoyl  (cytosol)
   Genes: smc02654
   Note: PROTEIN_ASSOCIATION:Cfa2;KEGG_RID:R03411;PROTEIN_CLASS:2.1.1.79;SUPPORT_LEVEL:Experimental;REFERENCES:Basconcillo et al 2009a

90. Phosphatidylserine syntase (34:2) (rxnPE1)
   L-Serine + CDP-1-cis-vaccenoyl-2-palmitoleoyl-sn-glycerol-3-phosphate → CMP + H+ + Phosphatidylserine-1-cis-vaccenoyl-2-palmitoleoyl  (cytosol)
   Genes: smc00552
   Note: PROTEIN_ASSOCIATION:PssA;KEGG_RID:R01800;PROTEIN_CLASS:2.7.8.8;SUPPORT_LEVEL:Experimental;REFERENCES:Sohlenkamp et al 2004; This study

91. Phosphatidylserine decarboxylase (34:2) (rxnPE2)
   2 H+ + Phosphatidylserine-1-cis-vaccenoyl-2-palmitoleoyl ⇌ CO2 + Phosphatidylethanolamine-1-cis-vaccenoyl-2-palmitoleoyl  (cytosol)
   Genes: smc00551
   Note: PROTEIN_ASSOCIATION:Psd;KEGG_RID:R02055;PROTEIN_CLASS:4.1.1.65;SUPPORT_LEVEL:Experimental;REFERENCES:Vences-Guzmán et al 2008; This study

92. PE(C35:2) cyclopropanation (rxnPE5)
   S-Adenosyl-L-methionine + Phosphatidylethanolamine-1-cis-vaccenoyl-2-palmitoleoyl → S-Adenosyl-homocysteine + H+ + Phosphatidylethanolamine-1-cis-vaccenoyl-2-palmitoloeyl(cyclopropanated)  (cytosol)
   Genes: smc02654
   Note: PROTEIN_ASSOCIATION:Cfa2;KEGG_RID:R03411;PROTEIN_CLASS:2.1.1.79;SUPPORT_LEVEL:Experimental;REFERENCES:Basconcillo et al 2009a

93. Overall PE reaction (rxnPE)
   35.5 Phosphatidylethanolamine-1-cis-vaccenoyl(cyclopropanated)-2-cis-vaccenoyl + 4.4 Phosphatidylethanolamine-1-cis-vaccenoyl(cyclopropanated)-2-cis-vaccenoyl(cyclopropanated) + 0.9 Phosphatidylethanolamine-1-cis-vaccenoyl-2-palmitoleoyl + 7 Phosphatidylethanolamine-1-cis-vaccenoyl-2-palmitic + 1.05 Phosphatidylethanolamine-1-cis-vaccenoyl-2-palmitoloeyl(cyclopropanated) + 1.05 Phosphatidylethanolamine-1-cis-vaccenoyl(cyclopropanated)-2-palmitoloeyl + 2.9 Phosphatidylethanolamine-1-cis-vaccenoyl(cyclopropanated)-2-palmitic + 47.2 Phosphatidylethanolamine-1 2-cis-vaccenoyl → Total PE lipids  (cytosol)
   Note: PROTEIN_ASSOCIATION:;KEGG_RID:;PROTEIN_CLASS:;SUPPORT_LEVEL:Predicted;REFERENCES:;A reaction to combine the different PEs in the desired ratio.  As the ratio of PEs in S. meliloti has not been studied, the ratio was approximated by using the same as the ratio of PCs as PEs are a substrate for the synthesis of PCs (Basconcillo et al 2009b).

94. PE(C35:2 2) cyclopropanation (rxnPE6)
   S-Adenosyl-L-methionine + Phosphatidylethanolamine-1-cis-vaccenoyl-2-palmitoleoyl → S-Adenosyl-homocysteine + H+ + Phosphatidylethanolamine-1-cis-vaccenoyl(cyclopropanated)-2-palmitoloeyl  (cytosol)
   Genes: smc02654
   Note: PROTEIN_ASSOCIATION:Cfa2;KEGG_RID:R03411;PROTEIN_CLASS:2.1.1.79;SUPPORT_LEVEL:Experimental;REFERENCES:Basconcillo et al 2009a

95. Diacylglycerol kinase (34:2) (rxnSL5)
   ATP + 1-cis-vaccenoyl-2-palmitoleoyl ⇌ ADP + 1-cis-vaccenoyl-2-palmitoleoyl-sn-glycerol-3-phosphate  (cytosol)
   Genes: smc04213
   Note: PROTEIN_ASSOCIATION:DgkA;KEGG_RID:R02240;PROTEIN_CLASS:2.7.1.107;SUPPORT_LEVEL:Experimental but incomplete;REFERENCES:Miller et al 1992;Experimental data is consistent with DgkA catalyzing the annotated function.  However, it is not know whether this is the only enzyme in the S. meliloti proteome capable of performing this reaction.

96. C16:0-SN-glycerol-3-phosphate acetyltransferase (C18:1) (rxnPG19)
   hexadecanoyl-acp + 1-cis-vaccenoyl-sn-glycerol-3-phosphate → ACP + 1-cis-vaccenoyl-2-palmitic-sn-glycerol-3-phosphate  (cytosol)
   Genes: smc02096
   Note: PROTEIN_ASSOCIATION:PlsC;KEGG_RID:R02241;PROTEIN_CLASS:2.3.1.51;SUPPORT_LEVEL:Experimental;REFERENCES:Basconcillo et al 2009b; This study;Mutations of plsC result in a slow growth phenotype with some cell lysis in liquid cultures (Basconcillo et al 2009).  However, in this TnSeq data, mutations of plsC appeared less severe in the strain lacking pSymA and pSymB, likely because these strains already show a slow growth phenotype.

97. Phosphatidate cytidylyltransferase (C34:1) (rxnPG20)
   CTP + 1-cis-vaccenoyl-2-palmitic-sn-glycerol-3-phosphate ⇌ PPi + CDP-1-cis-vaccenoyl-2-palmitic-sn-glycerol-3-phosphate  (cytosol)
   Genes: smc02096
   Note: PROTEIN_ASSOCIATION:CdsA;KEGG_RID:R01799;PROTEIN_CLASS:2.7.7.41;SUPPORT_LEVEL:Experimental;REFERENCES:This study

98. Phosphatidylglycerol synthase (C34:1) (rxnPG21)
   Glycerol-3-phosphate + CDP-1-cis-vaccenoyl-2-palmitic-sn-glycerol-3-phosphate ⇌ CMP + Phosphatidylglycerophosphate-1-cis-vaccenoyl-2-palmitic  (cytosol)
   Genes: smc00601
   Note: PROTEIN_ASSOCIATION:PgsA;KEGG_RID:R01801;PROTEIN_CLASS:2.7.8.5;SUPPORT_LEVEL:Experimental;REFERENCES:This study

99. Phosphatidylglycerol phosphatase (C34:1) (rxnPG22)
   H2O + Phosphatidylglycerophosphate-1-cis-vaccenoyl-2-palmitic → Phosphate + H+ + Phosphatidylglycerol-1-cis-vaccenoyl-2-palmitic  (cytosol)
   Genes: smc04406 or UnknownC
   Note: PROTEIN_ASSOCIATION:(Smc04406 or UnknownC);KEGG_RID:R02029;PROTEIN_CLASS:3.1.3.27;SUPPORT_LEVEL:Predicted;REFERENCES:;The enzyme catalyzing this reaction has not been identified in S. meliloti.  Smc04406 shows some similarity to these enzymes and is therefore a candidate, but this has not been tested.  Additionally, its deletion does not appear lethal (TnSeq), suggesting another enzyme has this activity as well (or in place of).

100. PG(C34:1) cyclopropanation (rxnPG34)
   S-Adenosyl-L-methionine + Phosphatidylglycerol-1-cis-vaccenoyl-2-palmitic → S-Adenosyl-homocysteine + H+ + Phosphatidylglycerol-1-cis-vaccenoyl(cyclopropanated)-2-palmitic  (cytosol)
   Genes: smc02654
   Note: PROTEIN_ASSOCIATION:Cfa2;KEGG_RID:R03411;PROTEIN_CLASS:2.1.1.79;SUPPORT_LEVEL:Experimental;REFERENCES:Basconcillo et al 2009a

101. Phosphatidylserine syntase (34:1) (rxnPE3)
   L-Serine + CDP-1-cis-vaccenoyl-2-palmitic-sn-glycerol-3-phosphate → CMP + H+ + Phosphatidylserine-1-cis-vaccenoyl-2-palmitic  (cytosol)
   Genes: smc00552
   Note: PROTEIN_ASSOCIATION:PssA;KEGG_RID:R01800;PROTEIN_CLASS:2.7.8.8;SUPPORT_LEVEL:Experimental;REFERENCES:Sohlenkamp et al 2004; This study

102. Phosphatidylserine decarboxylase (34:1) (rxnPE4)
   2 H+ + Phosphatidylserine-1-cis-vaccenoyl-2-palmitic ⇌ CO2 + Phosphatidylethanolamine-1-cis-vaccenoyl-2-palmitic  (cytosol)
   Genes: smc00551
   Note: PROTEIN_ASSOCIATION:Psd;KEGG_RID:R02055;PROTEIN_CLASS:4.1.1.65;SUPPORT_LEVEL:Experimental;REFERENCES:Vences-Guzmán et al 2008; This study

103. PE(C35:1) cyclopropanation (rxnPE7)
   S-Adenosyl-L-methionine + Phosphatidylethanolamine-1-cis-vaccenoyl-2-palmitic → S-Adenosyl-homocysteine + H+ + Phosphatidylethanolamine-1-cis-vaccenoyl(cyclopropanated)-2-palmitic  (cytosol)
   Genes: smc02654
   Note: PROTEIN_ASSOCIATION:Cfa2;KEGG_RID:R03411;PROTEIN_CLASS:2.1.1.79;SUPPORT_LEVEL:Experimental;REFERENCES:Basconcillo et al 2009a

104. Diacylglycerol kinase (34:1) (rxnSL7)
   ATP + 1-cis-vaccenoyl-2-palmitic ⇌ ADP + 1-cis-vaccenoyl-2-palmitic-sn-glycerol-3-phosphate  (cytosol)
   Genes: smc04213
   Note: PROTEIN_ASSOCIATION:DgkA;KEGG_RID:R02240;PROTEIN_CLASS:2.7.1.107;SUPPORT_LEVEL:Experimental but incomplete;REFERENCES:Miller et al 1992;Experimental data is consistent with DgkA catalyzing the annotated function.  However, it is not know whether this is the only enzyme in the S. meliloti proteome capable of performing this reaction.

105. C18:1-SN-glycerol-3-phosphate acetyltransferase (C18:1) (rxnPG35)
   1-cis-vaccenoyl-sn-glycerol-3-phosphate + cis-vaccenoyl-ACP → ACP + 1-cis-vaccenoyl-2-cis-vaccenoyl-sn-glycerol-3-phosphate  (cytosol)
   Genes: smc02490 or smc02158
   Note: PROTEIN_ASSOCIATION:(Smc02490 or Smc02158);KEGG_RID:R02241;PROTEIN_CLASS:2.3.1.51;SUPPORT_LEVEL:Predicted;REFERENCES:;Previous work (Basconcillo et al 2009) indicated that a plsC mutant did not impair the addition of C18 fatty acids, suggesting another enzyme(s) must fulfill this reaction.  The indicated enzymes are possible candidates, and PlsC could also potentially play a role as well.

106. Phosphatidate cytidylyltransferase (C36:2) (rxnPG36)
   CTP + 1-cis-vaccenoyl-2-cis-vaccenoyl-sn-glycerol-3-phosphate ⇌ PPi + CDP-1-cis-vaccenoyl-2-cis-vaccenoyl-sn-glycerol-3-phosphate  (cytosol)
   Genes: smc02096
   Note: PROTEIN_ASSOCIATION:CdsA;KEGG_RID:R01799;PROTEIN_CLASS:2.7.7.41;SUPPORT_LEVEL:Experimental;REFERENCES:This study

107. Phosphatidylglycerol synthase (C36:2) (rxnPG37)
   Glycerol-3-phosphate + CDP-1-cis-vaccenoyl-2-cis-vaccenoyl-sn-glycerol-3-phosphate ⇌ CMP + Phosphatidylglycerophosphate-1-cis-vaccenoyl-2-cis-vaccenoyl  (cytosol)
   Genes: smc00601
   Note: PROTEIN_ASSOCIATION:PgsA;KEGG_RID:R01801;PROTEIN_CLASS:2.7.8.5;SUPPORT_LEVEL:Experimental;REFERENCES:This study

108. Phosphatidylglycerol phosphatase (C36:2) (rxnPG38)
   H2O + Phosphatidylglycerophosphate-1-cis-vaccenoyl-2-cis-vaccenoyl → Phosphate + H+ + Phosphatidylglycerol-1-cis-vaccenoyl-2-cis-vaccenoyl  (cytosol)
   Genes: smc04406 or UnknownC
   Note: PROTEIN_ASSOCIATION:(Smc04406 or UnknownC);KEGG_RID:R02029;PROTEIN_CLASS:3.1.3.27;SUPPORT_LEVEL:Predicted;REFERENCES:;The enzyme catalyzing this reaction has not been identified in S. meliloti.  Smc04406 shows some similarity to these enzymes and is therefore a candidate, but this has not been tested.  Additionally, its deletion does not appear lethal (TnSeq), suggesting another enzyme has this activity as well (or in place of).

109. PG(C36:2) cyclopropanation (rxnPG39)
   S-Adenosyl-L-methionine + Phosphatidylglycerol-1-cis-vaccenoyl-2-cis-vaccenoyl → S-Adenosyl-homocysteine + H+ + Phosphatidylglycerol-1-cis-vaccenoyl(cyclopropanated)-2-cis-vaccenoyl  (cytosol)
   Genes: smc02654
   Note: PROTEIN_ASSOCIATION:Cfa2;KEGG_RID:R03411;PROTEIN_CLASS:2.1.1.79;SUPPORT_LEVEL:Experimental;REFERENCES:Basconcillo et al 2009a

110. PG(C37:2) cyclopropanation (rxnPG40)
   S-Adenosyl-L-methionine + Phosphatidylglycerol-1-cis-vaccenoyl(cyclopropanated)-2-cis-vaccenoyl → S-Adenosyl-homocysteine + H+ + Phosphatidylglycerol-1-cis-vaccenoyl(cyclopropanated)-2-cis-vaccenoyl(cyclopropanated)  (cytosol)
   Genes: smc02654
   Note: PROTEIN_ASSOCIATION:Cfa2;KEGG_RID:R03411;PROTEIN_CLASS:2.1.1.79;SUPPORT_LEVEL:Experimental;REFERENCES:Basconcillo et al 2009a

111. Phosphatidylserine syntase (36:2) (rxnPE8)
   L-Serine + CDP-1-cis-vaccenoyl-2-cis-vaccenoyl-sn-glycerol-3-phosphate → CMP + H+ + Phosphatidylserine-1 2-cis-vaccenoyl  (cytosol)
   Genes: smc00552
   Note: PROTEIN_ASSOCIATION:PssA;KEGG_RID:R01800;PROTEIN_CLASS:2.7.8.8;SUPPORT_LEVEL:Experimental;REFERENCES:Sohlenkamp et al 2004; This study

112. Phosphatidylserine decarboxylase (36:2) (rxnPE9)
   2 H+ + Phosphatidylserine-1 2-cis-vaccenoyl ⇌ CO2 + Phosphatidylethanolamine-1 2-cis-vaccenoyl  (cytosol)
   Genes: smc00551
   Note: PROTEIN_ASSOCIATION:Psd;KEGG_RID:R02055;PROTEIN_CLASS:4.1.1.65;SUPPORT_LEVEL:Experimental;REFERENCES:Vences-Guzmán et al 2008; This study

113. PE(C36:2) cyclopropanation (rxnPE10)
   S-Adenosyl-L-methionine + Phosphatidylethanolamine-1 2-cis-vaccenoyl → S-Adenosyl-homocysteine + H+ + Phosphatidylethanolamine-1-cis-vaccenoyl(cyclopropanated)-2-cis-vaccenoyl  (cytosol)
   Genes: smc02654
   Note: PROTEIN_ASSOCIATION:Cfa2;KEGG_RID:R03411;PROTEIN_CLASS:2.1.1.79;SUPPORT_LEVEL:Experimental;REFERENCES:Basconcillo et al 2009a

114. PE(C37:2) cyclopropanation (rxnPE11)
   S-Adenosyl-L-methionine + Phosphatidylethanolamine-1-cis-vaccenoyl(cyclopropanated)-2-cis-vaccenoyl → S-Adenosyl-homocysteine + H+ + Phosphatidylethanolamine-1-cis-vaccenoyl(cyclopropanated)-2-cis-vaccenoyl(cyclopropanated)  (cytosol)
   Genes: smc02654
   Note: PROTEIN_ASSOCIATION:Cfa2;KEGG_RID:R03411;PROTEIN_CLASS:2.1.1.79;SUPPORT_LEVEL:Experimental;REFERENCES:Basconcillo et al 2009a

115. Diacylglycerol kinase (36:2) (rxnSL18)
   ATP + 1-cis-vaccenoyl-2-cis-vaccenoyl-sn-glycerol ⇌ ADP + 1-cis-vaccenoyl-2-cis-vaccenoyl-sn-glycerol-3-phosphate  (cytosol)
   Genes: smc04213
   Note: PROTEIN_ASSOCIATION:DgkA;KEGG_RID:R02240;PROTEIN_CLASS:2.7.1.107;SUPPORT_LEVEL:Experimental but incomplete;REFERENCES:Miller et al 1992;Experimental data is consistent with DgkA catalyzing the annotated function.  However, it is not know whether this is the only enzyme in the S. meliloti proteome capable of performing this reaction.

116. C18:0-SN-glycerol-3-phosphate acetyltransferase (C18:1) (rxnSL22)
   Octadecanoyl-ACP + 1-cis-vaccenoyl-sn-glycerol-3-phosphate → ACP + 1-cis-vaccenoyl-2-steric-sn-glycerol-3-phosphate  (cytosol)
   Genes: smc00714
   Note: PROTEIN_ASSOCIATION:PlsC;KEGG_RID:R02241;PROTEIN_CLASS:2.3.1.51;SUPPORT_LEVEL:Experimental;REFERENCES:Basconcillo et al 2009b

117. Diacylglycerol kinase (36:1) (rxnSL23)
   ATP + 1-cis-vaccenoyl-2-steric-sn-glycerol ⇌ ADP + 1-cis-vaccenoyl-2-steric-sn-glycerol-3-phosphate  (cytosol)
   Genes: smc04213
   Note: PROTEIN_ASSOCIATION:DgkA;KEGG_RID:R02240;PROTEIN_CLASS:2.7.1.107;SUPPORT_LEVEL:Experimental but incomplete;REFERENCES:Miller et al 1992;Experimental data is consistent with DgkA catalyzing the annotated function.  However, it is not know whether this is the only enzyme in the S. meliloti proteome capable of performing this reaction.

118. C16:0-SN-glycerol-3-phosphate acetyltransferase reaction 2 (rxnPG8)
   Glycerol-3-phosphate + palmitic-phosphate → Phosphate + 1-palmitic-sn-glycerol-3-phosphate  (cytosol)
   Genes: smc01362
   Note: PROTEIN_ASSOCIATION:PlsY;KEGG_RID:R00851;PROTEIN_CLASS:2.3.1.15;SUPPORT_LEVEL:Experimental;REFERENCES:This study;The smc01362 gene is annotated as encoding a hypothetical transmembrane protein.  However, its product shows similarity to PlsY proteins and it appeared essential in this TnSeq data.  Therefore, we have annotated this gene as plsY.

119. C16:0-SN-glycerol-3-phosphate acetyltransferase (C16:0) (rxnPG9)
   hexadecanoyl-acp + 1-palmitic-sn-glycerol-3-phosphate → ACP + 1 2-palmitic-sn-glycerol-3-phosphate  (cytosol)
   Genes: smc00714
   Note: PROTEIN_ASSOCIATION:PlsC;KEGG_RID:R02241;PROTEIN_CLASS:2.3.1.51;SUPPORT_LEVEL:Experimental;REFERENCES:Basconcillo et al 2009b; This study;Mutations of plsC result in a slow growth phenotype with some cell lysis in liquid cultures (Basconcillo et al 2009).  However, in this TnSeq data, mutations of plsC appeared less severe in the strain lacking pSymA and pSymB, likely because these strains already show a slow growth phenotype.

120. Phosphatidate cytidylyltransferase (C32:0) (rxnPG10)
   CTP + 1 2-palmitic-sn-glycerol-3-phosphate ⇌ PPi + CDP-1 2-palmitic-sn-glycerol-3-phosphate  (cytosol)
   Genes: smc02096
   Note: PROTEIN_ASSOCIATION:CdsA;KEGG_RID:R01799;PROTEIN_CLASS:2.7.7.41;SUPPORT_LEVEL:Experimental;REFERENCES:This study